modelSCE_Glucoseoxidase (edkerk/pcSecYeastSpecies): Transport (part 13 of 47)
Organism: Saccharomyces cerevisiae S288C
9745 reactions and 290 genes.
The model file names no subsystems; reactions are grouped by the subsystem or pathway that their identifiers have in BiGG, VMH, KEGG or MetaCyc, so a group may be only a fragment of its pathway.

3102. r_4160_fwd_complex_formation
   YBR111C_folding [nucleus] -> r_4160_fwd_complex [cytoplasm]

3103. r_4160_rvs_complex_formation
   YBR111C_folding [nucleus] -> r_4160_rvs_complex [cytoplasm]

3104. r_4161_1_fwd_complex_formation
   YBR147W_folding [mitochondrion] -> r_4161_1_fwd_complex [cytoplasm]

3105. r_4161_1_rvs_complex_formation
   YBR147W_folding [mitochondrion] -> r_4161_1_rvs_complex [cytoplasm]

3106. r_4162_1_fwd_complex_formation
   YBR147W_folding [mitochondrion] -> r_4162_1_fwd_complex [cytoplasm]

3107. r_4162_1_rvs_complex_formation
   YBR147W_folding [mitochondrion] -> r_4162_1_rvs_complex [cytoplasm]

3108. r_4163_1_fwd_complex_formation
   YBR147W_folding [mitochondrion] -> r_4163_1_fwd_complex [cytoplasm]

3109. r_4163_1_rvs_complex_formation
   YBR147W_folding [mitochondrion] -> r_4163_1_rvs_complex [cytoplasm]

3110. r_4165_fwd_complex_formation
   YBR229C_folding [endoplasmic reticulum] -> r_4165_fwd_complex [cytoplasm]

3111. r_4165_rvs_complex_formation
   YBR229C_folding [endoplasmic reticulum] -> r_4165_rvs_complex [cytoplasm]

3112. r_4166_fwd_complex_formation
   YBR229C_folding [endoplasmic reticulum] -> r_4166_fwd_complex [cytoplasm]

3113. r_4166_rvs_complex_formation
   YBR229C_folding [endoplasmic reticulum] -> r_4166_rvs_complex [cytoplasm]

3114. r_4168_2_fwd_complex_formation
   YGL104C_folding [mitochondrion] -> r_4168_2_fwd_complex [cytoplasm]

3115. r_4168_2_rvs_complex_formation
   YGL104C_folding [mitochondrion] -> r_4168_2_rvs_complex [cytoplasm]

3116. r_4169_2_fwd_complex_formation
   YGL104C_folding [mitochondrion] -> r_4169_2_fwd_complex [cytoplasm]

3117. r_4169_2_rvs_complex_formation
   YGL104C_folding [mitochondrion] -> r_4169_2_rvs_complex [cytoplasm]

3118. r_4173_fwd_complex_formation
   YCL017C_folding [mitochondrion] -> r_4173_fwd_complex [cytoplasm]

3119. r_4173_rvs_complex_formation
   YCL017C_folding [mitochondrion] -> r_4173_rvs_complex [cytoplasm]

3120. r_4186_fwd_complex_formation
   YER042W_folding [nucleus] -> r_4186_fwd_complex [cytoplasm]

3121. r_4186_rvs_complex_formation
   YER042W_folding [nucleus] -> r_4186_rvs_complex [cytoplasm]

3122. r_4187_complex_formation
   YER087W_folding [mitochondrion] -> r_4187_complex [cytoplasm]

3123. r_4188_complex_formation
   YER163C_folding [nucleus] -> r_4188_complex [cytoplasm]

3124. r_4189_fwd_complex_formation
   YHL018W_folding [mitochondrion] -> r_4189_fwd_complex [cytoplasm]

3125. r_4189_rvs_complex_formation
   YHL018W_folding [mitochondrion] -> r_4189_rvs_complex [cytoplasm]

3126. r_4190_fwd_complex_formation
   4 YHR008C_folding [mitochondrion] -> r_4190_fwd_complex [cytoplasm]

3127. r_4190_rvs_complex_formation
   4 YHR008C_folding [mitochondrion] -> r_4190_rvs_complex [cytoplasm]

3128. r_4191_1_fwd_complex_formation
   YHR043C_folding [nucleus] -> r_4191_1_fwd_complex [cytoplasm]

3129. r_4191_1_rvs_complex_formation
   YHR043C_folding [nucleus] -> r_4191_1_rvs_complex [cytoplasm]

3130. r_4193_1_fwd_complex_formation
   YHR119W_folding [nucleus] -> r_4193_1_fwd_complex [cytoplasm]

3131. r_4193_1_rvs_complex_formation
   YHR119W_folding [nucleus] -> r_4193_1_rvs_complex [cytoplasm]

3132. r_4193_2_fwd_complex_formation
   YDR440W_folding [nucleus] -> r_4193_2_fwd_complex [cytoplasm]

3133. r_4193_2_rvs_complex_formation
   YDR440W_folding [nucleus] -> r_4193_2_rvs_complex [cytoplasm]

3134. r_4193_3_fwd_complex_formation
   YJL168C_folding [nucleus] -> r_4193_3_fwd_complex [cytoplasm]

3135. r_4193_3_rvs_complex_formation
   YJL168C_folding [nucleus] -> r_4193_3_rvs_complex [cytoplasm]

3136. r_4195_1_fwd_complex_formation
   YMR243C_folding [mitochondrion] -> r_4195_1_fwd_complex [cytoplasm]

3137. r_4195_1_rvs_complex_formation
   YMR243C_folding [mitochondrion] -> r_4195_1_rvs_complex [cytoplasm]

3138. r_4195_2_fwd_complex_formation
   YOR316C_folding [mitochondrion] -> r_4195_2_fwd_complex [cytoplasm]

3139. r_4195_2_rvs_complex_formation
   YOR316C_folding [mitochondrion] -> r_4195_2_rvs_complex [cytoplasm]

3140. r_4197_2_fwd_complex_formation
   YKL150W_folding [mitochondrion] -> r_4197_2_fwd_complex [cytoplasm]

3141. r_4197_2_rvs_complex_formation
   YKL150W_folding [mitochondrion] -> r_4197_2_rvs_complex [cytoplasm]

3142. r_4201_fwd_complex_formation
   2 YLL060C_folding [mitochondrion] -> r_4201_fwd_complex [cytoplasm]

3143. r_4201_rvs_complex_formation
   2 YLL060C_folding [mitochondrion] -> r_4201_rvs_complex [cytoplasm]

3144. r_4207_fwd_complex_formation
   YGR154C_folding [peroxisome] -> r_4207_fwd_complex [cytoplasm]

3145. r_4207_rvs_complex_formation
   YGR154C_folding [peroxisome] -> r_4207_rvs_complex [cytoplasm]

3146. r_4209_fwd_complex_formation
   YGR154C_folding [peroxisome] -> r_4209_fwd_complex [cytoplasm]

3147. r_4209_rvs_complex_formation
   YGR154C_folding [peroxisome] -> r_4209_rvs_complex [cytoplasm]

3148. r_4217_fwd_complex_formation
   3 YDL120W_folding [mitochondrion] -> r_4217_fwd_complex [cytoplasm]

3149. r_4217_rvs_complex_formation
   3 YDL120W_folding [mitochondrion] -> r_4217_rvs_complex [cytoplasm]

3150. r_4220_fwd_complex_formation
   YDL236W_folding [nucleus] -> r_4220_fwd_complex [cytoplasm]

3151. r_4220_rvs_complex_formation
   YDL236W_folding [nucleus] -> r_4220_rvs_complex [cytoplasm]

3152. r_4222_complex_formation
   2 YDR009W_folding [nucleus] -> r_4222_complex [cytoplasm]

3153. r_4223_fwd_complex_formation
   YDR036C_folding [mitochondrion] -> r_4223_fwd_complex [cytoplasm]

3154. r_4223_rvs_complex_formation
   YDR036C_folding [mitochondrion] -> r_4223_rvs_complex [cytoplasm]

3155. r_4240_fwd_complex_formation
   YGL022W_folding [endoplasmic reticulum] -> r_4240_fwd_complex [cytoplasm]

3156. r_4240_rvs_complex_formation
   YGL022W_folding [endoplasmic reticulum] -> r_4240_rvs_complex [cytoplasm]

3157. r_4249_fwd_complex_formation
   YGR012W_folding [mitochondrion] -> r_4249_fwd_complex [cytoplasm]

3158. r_4249_rvs_complex_formation
   YGR012W_folding [mitochondrion] -> r_4249_rvs_complex [cytoplasm]

3159. r_4251_fwd_complex_formation
   YGR046W_folding [mitochondrion] -> r_4251_fwd_complex [cytoplasm]

3160. r_4251_rvs_complex_formation
   YGR046W_folding [mitochondrion] -> r_4251_rvs_complex [cytoplasm]

3161. r_4252_fwd_complex_formation
   8 YGR144W_folding [nucleus] -> r_4252_fwd_complex [cytoplasm]

3162. r_4252_rvs_complex_formation
   8 YGR144W_folding [nucleus] -> r_4252_rvs_complex [cytoplasm]

3163. r_4256_complex_formation
   YJL046W_folding [mitochondrion] -> r_4256_complex [cytoplasm]

3164. r_4258_complex_formation
   YJL046W_folding [mitochondrion] -> r_4258_complex [cytoplasm]

3165. r_4262_fwd_complex_formation
   YJL200C_folding [mitochondrion] -> r_4262_fwd_complex [cytoplasm]

3166. r_4262_rvs_complex_formation
   YJL200C_folding [mitochondrion] -> r_4262_rvs_complex [cytoplasm]

3167. r_4264_fwd_complex_formation
   YJR051W_folding [mitochondrion] -> r_4264_fwd_complex [cytoplasm]

3168. r_4264_rvs_complex_formation
   YJR051W_folding [mitochondrion] -> r_4264_rvs_complex [cytoplasm]

3169. r_4274_2_fwd_complex_formation
   YML082W_folding [nucleus] -> r_4274_2_fwd_complex [cytoplasm]

3170. r_4274_2_rvs_complex_formation
   YML082W_folding [nucleus] -> r_4274_2_rvs_complex [cytoplasm]

3171. r_4279_fwd_complex_formation
   YLR151C_folding [peroxisome] -> r_4279_fwd_complex [cytoplasm]

3172. r_4279_rvs_complex_formation
   YLR151C_folding [peroxisome] -> r_4279_rvs_complex [cytoplasm]

3173. r_4280_fwd_complex_formation
   YLR239C_folding [mitochondrion] -> r_4280_fwd_complex [cytoplasm]

3174. r_4280_rvs_complex_formation
   YLR239C_folding [mitochondrion] -> r_4280_rvs_complex [cytoplasm]

3175. r_4281_fwd_complex_formation
   YLR239C_folding [mitochondrion] -> r_4281_fwd_complex [cytoplasm]

3176. r_4281_rvs_complex_formation
   YLR239C_folding [mitochondrion] -> r_4281_rvs_complex [cytoplasm]

3177. r_4288_fwd_complex_formation
   YMR099C_folding [nucleus] -> r_4288_fwd_complex [cytoplasm]

3178. r_4288_rvs_complex_formation
   YMR099C_folding [nucleus] -> r_4288_rvs_complex [cytoplasm]

3179. r_4291_fwd_complex_formation
   YMR110C_folding [mitochondrion] -> r_4291_fwd_complex [cytoplasm]

3180. r_4291_rvs_complex_formation
   YMR110C_folding [mitochondrion] -> r_4291_rvs_complex [cytoplasm]

3181. r_4292_fwd_complex_formation
   YMR110C_folding [mitochondrion] -> r_4292_fwd_complex [cytoplasm]

3182. r_4292_rvs_complex_formation
   YMR110C_folding [mitochondrion] -> r_4292_rvs_complex [cytoplasm]

3183. r_4293_complex_formation
   YMR110C_folding [mitochondrion] -> r_4293_complex [cytoplasm]

3184. r_4294_complex_formation
   YMR110C_folding [mitochondrion] -> r_4294_complex [cytoplasm]

3185. r_4295_fwd_complex_formation
   YMR110C_folding [mitochondrion] -> r_4295_fwd_complex [cytoplasm]

3186. r_4295_rvs_complex_formation
   YMR110C_folding [mitochondrion] -> r_4295_rvs_complex [cytoplasm]

3187. r_4296_fwd_complex_formation
   YMR110C_folding [mitochondrion] -> r_4296_fwd_complex [cytoplasm]

3188. r_4296_rvs_complex_formation
   YMR110C_folding [mitochondrion] -> r_4296_rvs_complex [cytoplasm]

3189. r_4297_fwd_complex_formation
   YMR110C_folding [mitochondrion] -> r_4297_fwd_complex [cytoplasm]

3190. r_4297_rvs_complex_formation
   YMR110C_folding [mitochondrion] -> r_4297_rvs_complex [cytoplasm]

3191. r_4298_fwd_complex_formation
   YMR110C_folding [mitochondrion] -> r_4298_fwd_complex [cytoplasm]

3192. r_4298_rvs_complex_formation
   YMR110C_folding [mitochondrion] -> r_4298_rvs_complex [cytoplasm]

3193. r_4299_fwd_complex_formation
   YMR110C_folding [mitochondrion] -> r_4299_fwd_complex [cytoplasm]

3194. r_4299_rvs_complex_formation
   YMR110C_folding [mitochondrion] -> r_4299_rvs_complex [cytoplasm]

3195. r_4300_fwd_complex_formation
   YMR110C_folding [mitochondrion] -> r_4300_fwd_complex [cytoplasm]

3196. r_4300_rvs_complex_formation
   YMR110C_folding [mitochondrion] -> r_4300_rvs_complex [cytoplasm]

3197. r_4301_fwd_complex_formation
   YMR110C_folding [mitochondrion] -> r_4301_fwd_complex [cytoplasm]

3198. r_4301_rvs_complex_formation
   YMR110C_folding [mitochondrion] -> r_4301_rvs_complex [cytoplasm]

3199. r_4302_fwd_complex_formation
   YMR110C_folding [mitochondrion] -> r_4302_fwd_complex [cytoplasm]

3200. r_4302_rvs_complex_formation
   YMR110C_folding [mitochondrion] -> r_4302_rvs_complex [cytoplasm]

3201. r_4303_fwd_complex_formation
   YMR110C_folding [mitochondrion] -> r_4303_fwd_complex [cytoplasm]

3202. r_4303_rvs_complex_formation
   YMR110C_folding [mitochondrion] -> r_4303_rvs_complex [cytoplasm]

3203. r_4304_fwd_complex_formation
   YMR110C_folding [mitochondrion] -> r_4304_fwd_complex [cytoplasm]

3204. r_4304_rvs_complex_formation
   YMR110C_folding [mitochondrion] -> r_4304_rvs_complex [cytoplasm]

3205. r_4305_fwd_complex_formation
   YMR110C_folding [mitochondrion] -> r_4305_fwd_complex [cytoplasm]

3206. r_4305_rvs_complex_formation
   YMR110C_folding [mitochondrion] -> r_4305_rvs_complex [cytoplasm]

3207. r_4306_fwd_complex_formation
   YMR110C_folding [mitochondrion] -> r_4306_fwd_complex [cytoplasm]

3208. r_4306_rvs_complex_formation
   YMR110C_folding [mitochondrion] -> r_4306_rvs_complex [cytoplasm]

3209. r_4307_fwd_complex_formation
   YMR110C_folding [mitochondrion] -> r_4307_fwd_complex [cytoplasm]

3210. r_4307_rvs_complex_formation
   YMR110C_folding [mitochondrion] -> r_4307_rvs_complex [cytoplasm]

3211. r_4323_fwd_complex_formation
   YOR196C_folding [mitochondrion] -> r_4323_fwd_complex [cytoplasm]

3212. r_4323_rvs_complex_formation
   YOR196C_folding [mitochondrion] -> r_4323_rvs_complex [cytoplasm]

3213. r_4324_fwd_complex_formation
   YOR196C_folding [mitochondrion] -> r_4324_fwd_complex [cytoplasm]

3214. r_4324_rvs_complex_formation
   YOR196C_folding [mitochondrion] -> r_4324_rvs_complex [cytoplasm]

3215. r_4325_1_complex_formation
   24 YOR226C_folding [mitochondrion] -> r_4325_1_complex [cytoplasm]

3216. r_4325_2_complex_formation
   24 YPL135W_folding [mitochondrion] -> r_4325_2_complex [cytoplasm]

3217. r_4326_2_fwd_complex_formation
   YOR285W_folding [mitochondrion] -> r_4326_2_fwd_complex [cytoplasm]

3218. r_4326_2_rvs_complex_formation
   YOR285W_folding [mitochondrion] -> r_4326_2_rvs_complex [cytoplasm]

3219. r_4326_3_fwd_complex_formation
   YOR286W_folding [mitochondrion] -> r_4326_3_fwd_complex [cytoplasm]

3220. r_4326_3_rvs_complex_formation
   YOR286W_folding [mitochondrion] -> r_4326_3_rvs_complex [cytoplasm]

3221. r_4327_1_fwd_complex_formation
   YOR334W_folding [mitochondrion] -> r_4327_1_fwd_complex [cytoplasm]

3222. r_4327_1_rvs_complex_formation
   YOR334W_folding [mitochondrion] -> r_4327_1_rvs_complex [cytoplasm]

3223. r_4334_complex_formation
   YDR270W_folding [Golgi] -> r_4334_complex [cytoplasm]

3224. r_4337_fwd_complex_formation
   2 YMR301C_folding [mitochondrion] -> r_4337_fwd_complex [cytoplasm]

3225. r_4337_rvs_complex_formation
   2 YMR301C_folding [mitochondrion] -> r_4337_rvs_complex [cytoplasm]

3226. r_4339_fwd_complex_formation
   YEL004W_folding [endoplasmic reticulum] -> r_4339_fwd_complex [cytoplasm]

3227. r_4339_rvs_complex_formation
   YEL004W_folding [endoplasmic reticulum] -> r_4339_rvs_complex [cytoplasm]

3228. r_4484_3_fwd_complex_formation
   YML082W_folding [nucleus] -> r_4484_3_fwd_complex [cytoplasm]

3229. r_4484_3_rvs_complex_formation
   YML082W_folding [nucleus] -> r_4484_3_rvs_complex [cytoplasm]

3230. r_4669_1_complex_formation
   YMR101C_folding [lipid particle] -> r_4669_1_complex [cytoplasm]

3231. r_4698_complex_formation
   2 YCL043C_folding [endoplasmic reticulum] -> r_4698_complex [cytoplasm]

3232. r_4712_complex_formation
   YMR313C_folding [lipid particle] -> r_4712_complex [cytoplasm]

3233. Importing Q0045 into m (Q0045_importing_m)
   Q0045_peptide [cytoplasm] -> Q0045_peptide [mitochondrion]

3234. export Q0045 subunit from m (Q0045_subunit_export_m)
   Q0045_subunit [mitochondrion] -> Q0045_subunit [cytoplasm]

3235. Importing Q0080 into m (Q0080_importing_m)
   Q0080_peptide [cytoplasm] -> Q0080_peptide [mitochondrion]

3236. export Q0080 subunit from m (Q0080_subunit_export_m)
   Q0080_subunit [mitochondrion] -> Q0080_subunit [cytoplasm]

3237. Importing Q0085 into m (Q0085_importing_m)
   Q0085_peptide [cytoplasm] -> Q0085_peptide [mitochondrion]

3238. export Q0085 subunit from m (Q0085_subunit_export_m)
   Q0085_subunit [mitochondrion] -> Q0085_subunit [cytoplasm]

3239. Importing Q0105 into m (Q0105_importing_m)
   Q0105_peptide [cytoplasm] -> Q0105_peptide [mitochondrion]

3240. export Q0105 subunit from m (Q0105_subunit_export_m)
   Q0105_subunit [mitochondrion] -> Q0105_subunit [cytoplasm]

3241. Importing Q0130 into m (Q0130_importing_m)
   Q0130_peptide [cytoplasm] -> Q0130_peptide [mitochondrion]

3242. export Q0130 subunit from m (Q0130_subunit_export_m)
   Q0130_subunit [mitochondrion] -> Q0130_subunit [cytoplasm]

3243. Importing Q0250 into m (Q0250_importing_m)
   Q0250_peptide [cytoplasm] -> Q0250_peptide [mitochondrion]

3244. export Q0250 subunit from m (Q0250_subunit_export_m)
   Q0250_subunit [mitochondrion] -> Q0250_subunit [cytoplasm]

3245. Importing Q0275 into m (Q0275_importing_m)
   Q0275_peptide [cytoplasm] -> Q0275_peptide [mitochondrion]

3246. export Q0275 subunit from m (Q0275_subunit_export_m)
   Q0275_subunit [mitochondrion] -> Q0275_subunit [cytoplasm]

3247. YAL022C_Post_translation_PSTA_sec_BIP_NEFS_complex
   13 H2O [cytoplasm] + 13 ATP [cytoplasm] + YAL022C_translocate_3 [cytoplasm] -> 13 H+ [cytoplasm] + 13 phosphate [cytoplasm] + 13 ADP [cytoplasm] + YAL022C [endoplasmic reticulum]

3248. YAL022C_Survaliancecplx formation of misfoled protein_Yos9p_Hrd1p_Hrd3p (YAL022C_ERADL_sec_Sbh1p_Sss1p_Ssh1p_Cdc48p_Ubx2p_Ufd1p_Npl4p_complex)
   8 Ubiquitin_for_Transfer [cytoplasm] + YAL022C_misf_G5 [endoplasmic reticulum] -> 8 Ubiquitin [cytoplasm] + YAL022C_misf_G6 [cytoplasm]

3249. YAL022C_COPII_common_ERGLA_Sec12p_Sar1p_Sec23p_Sec24p_Erv29p COPII formation (YAL022C_COPII_ERGL_sec_Sec13p_Sec31p_Sec16p_Sed4p_Sec5p_Sec17p_complex)
   YAL022C_COP_coated [endoplasmic reticulum] -> YAL022C_COP_coated [cytoplasm]

3250. YAL022C_COPII_common_ERGLA_Ypt1p_Uso1p_bug1p_Bet3p_Bet5p_Trs20p_Trs23p_Trs31p_Trs33p COPII fusion (YAL022C_COPII_ERGL_sec_Ypt1p_Uso1p_bug1p_Bet3p_Bet5p_Trs20p_Trs23p_Trs31p_Trs33p_complex)
   H2O [cytoplasm] + GTP [cytoplasm] + YAL022C_COP_coated [cytoplasm] -> H+ [cytoplasm] + phosphate [cytoplasm] + GDP [cytoplasm] + YAL022C [Golgi]

3251. YAL022C mature CPYI Gga1p Gga2p Arf1p Apl4p Apl2p Apm1p Aps1p Chc1p Clc1p Pep12p Vps45p Vps5p Swa2p (YAL022C_CPYI_sec_Gga1p_Gga2p_Arf1p_Apl4p_Apl2p_Apm1p_Aps1p_Chc1p_Clc1p_Pep12p_Vps45p_Vps5p_Swa2p_complex)
   4 H2O [cytoplasm] + 4 GTP [cytoplasm] + YAL022C_mature [Golgi] -> 4 H+ [cytoplasm] + 4 phosphate [cytoplasm] + 4 GDP [cytoplasm] + YAL022C_mature_CPY_G1 [vacuole]

3252. YAL022C mature CPYII Vps4p Vps27p Apl6p Aps3p Apm3p Apl5p Vam3p (YAL022C_CPYII_sec_Vps4p_Vps27p_Apl6p_Aps3p_Apm3p_Apl5p_Vam3p_complex)
   H2O [cytoplasm] + ATP [cytoplasm] + YAL022C_mature_CPY_G1 [vacuole] -> H+ [cytoplasm] + phosphate [cytoplasm] + ADP [cytoplasm] + YAL022C_folding [vacuole]

3253. r_1109_complex_formation
   YAL022C_folding [vacuole] -> r_1109_complex [cytoplasm]

3254. r_1132_complex_formation
   YAL022C_folding [vacuole] -> r_1132_complex [cytoplasm]

3255. YAL023C_Post_translation_PSTA_sec_BIP_NEFS_complex
   19 H2O [cytoplasm] + 19 ATP [cytoplasm] + YAL023C_translocate_3 [cytoplasm] -> 19 H+ [cytoplasm] + 19 phosphate [cytoplasm] + 19 ADP [cytoplasm] + YAL023C [endoplasmic reticulum]

3256. YAL023C M9 ERADM sec Sbh1p Sss1p Ssh1p Cdc48p Ubx2p Ufd1p Npl4p complex (YAL023C_ERADM_sec_Sbh1p_Sss1p_Ssh1p_Cdc48p_Ubx2p_Ufd1p_Npl4p_complex)
   8 Ubiquitin_for_Transfer [cytoplasm] + YAL023C_M9_misf_G5 [endoplasmic reticulum] -> 8 Ubiquitin [cytoplasm] + YAL023C_M9_misf_G6 [cytoplasm]

3257. YAL023C M9 ERAD sec Dsk2p Rad23p Png1p Uba1p complex (YAL023C_ERAD7A_sec_Dsk2p_Rad23p_Png1p_Uba1p_complex)
   YAL023C_M9_misf_G6 [cytoplasm] -> 6 N-acetyl-alpha-D-glucosamine 1-phosphate [cytoplasm] + 21 D-mannose [endoplasmic reticulum] + YAL023C_misfolding [cytoplasm]

3258. YAL023C_M8_COPII_common_ERGLA_Sec12p_Sar1p_Sec23p_Sec24p_Erv29p COPII formation (YAL023C_COPII_ERGL_sec_Sec13p_Sec31p_Sec16p_Sed4p_Sec5p_Sec17p_complex)
   YAL023C_M8_COP_coated [endoplasmic reticulum] -> YAL023C_M8_COP_coated [cytoplasm]

3259. YAL023C_M8_COPII_common_ERGLA_Ypt1p_Uso1p_bug1p_Bet3p_Bet5p_Trs20p_Trs23p_Trs31p_Trs33p COPII fusion (YAL023C_COPII_ERGL_sec_Ypt1p_Uso1p_bug1p_Bet3p_Bet5p_Trs20p_Trs23p_Trs31p_Trs33p_complex)
   H2O [cytoplasm] + GTP [cytoplasm] + YAL023C_M8_COP_coated [cytoplasm] -> H+ [cytoplasm] + phosphate [cytoplasm] + GDP [cytoplasm] + YAL023C_M8 [Golgi]

3260. YAL023C M8 GNG G4 mature GLER COPI formation Arf1p Gea1p Gea2p Rer1p Erd2p Cop1p Sec26p Sec27p Sec21p Ret2p Sec28p Ret3p (YAL023C_GLER_COPI_formation_sec_Arf1p_Gea1p_Gea2p_Rer1p_Erd2p_Cop1p_Sec26p_Sec27p_Sec21p_Ret2p_Sec28p_Ret3p_complex)
   2 H2O [cytoplasm] + 2 GTP [cytoplasm] + YAL023C_M8_GNG_G4_mature [Golgi] -> 2 H+ [cytoplasm] + 2 phosphate [cytoplasm] + 2 GDP [cytoplasm] + YAL023C_M8_GNG_G4_mature_COPI_G1 [cytoplasm]

3261. YAL023C M8 GNG G4 mature GLER COPI uncoating and fission Rer1p Ret2p Cop1p Sec27p Sec21p Bet1p (YAL023C_GLER_COPI_uncoating_and_fission_sec_Rer1p_Ret2p_Cop1p_Sec27p_Sec21p_Bet1p_complex)
   YAL023C_M8_GNG_G4_mature_COPI_G1 [cytoplasm] -> YAL023C_mature [endoplasmic reticulum]

3262. YAL023C_M8_GNG_G4_mature_GLER3_final demand (YAL023C_GLER3_Final_demand)
   YAL023C_mature [endoplasmic reticulum] -> YAL023C_folding [endoplasmic reticulum membrane]

3263. r_0362_1_complex_formation
   YAL023C_folding [endoplasmic reticulum membrane] + YDL095W_folding [endoplasmic reticulum membrane] -> r_0362_1_complex [cytoplasm]

3264. YAL026C_Post_translation_PSTA_sec_BIP_NEFS_complex
   34 H2O [cytoplasm] + 34 ATP [cytoplasm] + YAL026C_translocate_3 [cytoplasm] -> 34 H+ [cytoplasm] + 34 phosphate [cytoplasm] + 34 ADP [cytoplasm] + YAL026C [endoplasmic reticulum]

3265. YAL026C_Survaliancecplx formation of misfoled protein_Yos9p_Hrd1p_Hrd3p (YAL026C_ERADL_sec_Sbh1p_Sss1p_Ssh1p_Cdc48p_Ubx2p_Ufd1p_Npl4p_complex)
   8 Ubiquitin_for_Transfer [cytoplasm] + YAL026C_misf_G5 [endoplasmic reticulum] -> 8 Ubiquitin [cytoplasm] + YAL026C_misf_G6 [cytoplasm]

3266. YAL026C_COPII_common_ERGLA_Sec12p_Sar1p_Sec23p_Sec24p_Erv29p COPII formation (YAL026C_COPII_ERGL_sec_Sec13p_Sec31p_Sec16p_Sed4p_Sec5p_Sec17p_complex)
   YAL026C_COP_coated [endoplasmic reticulum] -> YAL026C_COP_coated [cytoplasm]

3267. YAL026C_COPII_common_ERGLA_Ypt1p_Uso1p_bug1p_Bet3p_Bet5p_Trs20p_Trs23p_Trs31p_Trs33p COPII fusion (YAL026C_COPII_ERGL_sec_Ypt1p_Uso1p_bug1p_Bet3p_Bet5p_Trs20p_Trs23p_Trs31p_Trs33p_complex)
   H2O [cytoplasm] + GTP [cytoplasm] + YAL026C_COP_coated [cytoplasm] -> H+ [cytoplasm] + phosphate [cytoplasm] + GDP [cytoplasm] + YAL026C [Golgi]

3268. Importing YAL039C into m (YAL039C_importing_m)
   YAL039C_peptide [cytoplasm] -> YAL039C_peptide [mitochondrion]

3269. export YAL039C subunit from m (YAL039C_subunit_export_m)
   YAL039C_subunit [mitochondrion] -> YAL039C_subunit [cytoplasm]

3270. Importing YAL044C into m (YAL044C_importing_m)
   YAL044C_peptide [cytoplasm] -> YAL044C_peptide [mitochondrion]

3271. export YAL044C subunit from m (YAL044C_subunit_export_m)
   YAL044C_subunit [mitochondrion] -> YAL044C_subunit [cytoplasm]

3272. YAL053W Signal peptidase (YAL053W_co_translation_TC_sec_SPC_complex)
   H2O [cytoplasm] + YAL053W_translocate_3 [cytoplasm] -> YAL053W [endoplasmic reticulum] + YAL053W_sp [endoplasmic reticulum]

3273. YAL053W_export sp to cytosol (YAL053W_export_sp_to_c)
   YAL053W_sp [endoplasmic reticulum] -> YAL053W_sp [cytoplasm]

3274. YAL053W M9 ERADM sec Sbh1p Sss1p Ssh1p Cdc48p Ubx2p Ufd1p Npl4p complex (YAL053W_ERADM_sec_Sbh1p_Sss1p_Ssh1p_Cdc48p_Ubx2p_Ufd1p_Npl4p_complex)
   8 Ubiquitin_for_Transfer [cytoplasm] + YAL053W_M9_misf_G5 [endoplasmic reticulum] -> 8 Ubiquitin [cytoplasm] + YAL053W_M9_misf_G6 [cytoplasm]

3275. YAL053W M9 ERAD sec Dsk2p Rad23p Png1p Uba1p complex (YAL053W_ERAD7A_sec_Dsk2p_Rad23p_Png1p_Uba1p_complex)
   YAL053W_M9_misf_G6 [cytoplasm] -> 10 N-acetyl-alpha-D-glucosamine 1-phosphate [cytoplasm] + 35 D-mannose [endoplasmic reticulum] + YAL053W_misfolding [cytoplasm]

3276. YAL053W_M8_COPII_common_ERGLA_Sec12p_Sar1p_Sec23p_Sec24p_Erv29p COPII formation (YAL053W_COPII_ERGL_sec_Sec13p_Sec31p_Sec16p_Sed4p_Sec5p_Sec17p_complex)
   YAL053W_M8_COP_coated [endoplasmic reticulum] -> YAL053W_M8_COP_coated [cytoplasm]

3277. YAL053W_M8_COPII_common_ERGLA_Ypt1p_Uso1p_bug1p_Bet3p_Bet5p_Trs20p_Trs23p_Trs31p_Trs33p COPII fusion (YAL053W_COPII_ERGL_sec_Ypt1p_Uso1p_bug1p_Bet3p_Bet5p_Trs20p_Trs23p_Trs31p_Trs33p_complex)
   H2O [cytoplasm] + GTP [cytoplasm] + YAL053W_M8_COP_coated [cytoplasm] -> H+ [cytoplasm] + phosphate [cytoplasm] + GDP [cytoplasm] + YAL053W_M8 [Golgi]

3278. YAL053W M8 GNG G4 mature GLER COPI formation Arf1p Gea1p Gea2p Rer1p Erd2p Cop1p Sec26p Sec27p Sec21p Ret2p Sec28p Ret3p (YAL053W_GLER_COPI_formation_sec_Arf1p_Gea1p_Gea2p_Rer1p_Erd2p_Cop1p_Sec26p_Sec27p_Sec21p_Ret2p_Sec28p_Ret3p_complex)
   2 H2O [cytoplasm] + 2 GTP [cytoplasm] + YAL053W_M8_GNG_G4_mature [Golgi] -> 2 H+ [cytoplasm] + 2 phosphate [cytoplasm] + 2 GDP [cytoplasm] + YAL053W_M8_GNG_G4_mature_COPI_G1 [cytoplasm]

3279. YAL053W M8 GNG G4 mature GLER COPI uncoating and fission Rer1p Ret2p Cop1p Sec27p Sec21p Bet1p (YAL053W_GLER_COPI_uncoating_and_fission_sec_Rer1p_Ret2p_Cop1p_Sec27p_Sec21p_Bet1p_complex)
   YAL053W_M8_GNG_G4_mature_COPI_G1 [cytoplasm] -> YAL053W_mature [endoplasmic reticulum]

3280. YAL053W_M8_GNG_G4_mature_GLER3_final demand (YAL053W_GLER3_Final_demand)
   YAL053W_mature [endoplasmic reticulum] -> YAL053W_folding [endoplasmic reticulum membrane]

3281. r_4695_2_complex_formation
   YAL053W_folding [endoplasmic reticulum membrane] -> r_4695_2_complex [cytoplasm]

3282. Importing YAL062W into n (YAL062W_importing_n)
   YAL062W_peptide [cytoplasm] -> YAL062W_peptide [nucleus]

3283. export YAL062W subunit from n (YAL062W_subunit_export_n)
   YAL062W_subunit [nucleus] -> YAL062W_subunit [cytoplasm]

3284. Importing YAR015W into n (YAR015W_importing_n)
   YAR015W_peptide [cytoplasm] -> YAR015W_peptide [nucleus]

3285. export YAR015W subunit from n (YAR015W_subunit_export_n)
   YAR015W_subunit [nucleus] -> YAR015W_subunit [cytoplasm]

3286. Importing YAR035W into m (YAR035W_importing_m)
   YAR035W_peptide [cytoplasm] -> YAR035W_peptide [mitochondrion]

3287. export YAR035W subunit from m (YAR035W_subunit_export_m)
   YAR035W_subunit [mitochondrion] -> YAR035W_subunit [cytoplasm]

3288. YAR071W Signal peptidase (YAR071W_co_translation_TC_sec_SPC_complex)
   H2O [cytoplasm] + YAR071W_translocate_3 [cytoplasm] -> YAR071W [endoplasmic reticulum] + YAR071W_sp [endoplasmic reticulum]

3289. YAR071W_export sp to cytosol (YAR071W_export_sp_to_c)
   YAR071W_sp [endoplasmic reticulum] -> YAR071W_sp [cytoplasm]

3290. YAR071W_M9_Survaliancecplx formation of misfoled protein_Yos9p_Hrd1p_Hrd3p (YAR071W_ERADL_sec_Sbh1p_Sss1p_Ssh1p_Cdc48p_Ubx2p_Ufd1p_Npl4p_complex)
   8 Ubiquitin_for_Transfer [cytoplasm] + YAR071W_M9_misf_G5 [endoplasmic reticulum] -> 8 Ubiquitin [cytoplasm] + YAR071W_M9_misf_G6 [cytoplasm]

3291. YAR071W M9 ERAD sec Dsk2p Rad23p Png1p Uba1p complex (YAR071W_ERAD7A_sec_Dsk2p_Rad23p_Png1p_Uba1p_complex)
   YAR071W_M9_misf_G6 [cytoplasm] -> 20 N-acetyl-alpha-D-glucosamine 1-phosphate [cytoplasm] + 70 D-mannose [endoplasmic reticulum] + YAR071W_misfolding [cytoplasm]

3292. YAR071W_M8_COPII_common_ERGLA_Sec12p_Sar1p_Sec23p_Sec24p_Erv29p COPII formation (YAR071W_COPII_ERGL_sec_Sec13p_Sec31p_Sec16p_Sed4p_Sec5p_Sec17p_complex)
   YAR071W_M8_COP_coated [endoplasmic reticulum] -> YAR071W_M8_COP_coated [cytoplasm]

3293. YAR071W_M8_COPII_common_ERGLA_Ypt1p_Uso1p_bug1p_Bet3p_Bet5p_Trs20p_Trs23p_Trs31p_Trs33p COPII fusion (YAR071W_COPII_ERGL_sec_Ypt1p_Uso1p_bug1p_Bet3p_Bet5p_Trs20p_Trs23p_Trs31p_Trs33p_complex)
   H2O [cytoplasm] + GTP [cytoplasm] + YAR071W_M8_COP_coated [cytoplasm] -> H+ [cytoplasm] + phosphate [cytoplasm] + GDP [cytoplasm] + YAR071W_M8 [Golgi]

3294. YAR071W M8 GNG G4 mature LDSV Arf1p Sec3p Sec5p Sec6p Sec8p Sec10p Sec15p Exo70p Exo84p Sec4p Chc1p Clc1p (YAR071W_LDSV_sec_Arf1p_Sec3p_Sec5p_Sec6p_Sec8p_Sec10p_Sec15p_Exo70p_Exo84p_Sec4p_Chc1p_Clc1p_complex)
   H2O [cytoplasm] + GTP [cytoplasm] + YAR071W_M8_GNG_G4_mature [Golgi] -> H+ [cytoplasm] + phosphate [cytoplasm] + GDP [cytoplasm] + YAR071W_folding [cell envelope]

3295. r_0116_2_complex_formation
   YAR071W_folding [cell envelope] -> r_0116_2_complex [cytoplasm]

3296. YBL011W_Post_translation_PSTA_sec_BIP_NEFS_complex
   19 H2O [cytoplasm] + 19 ATP [cytoplasm] + YBL011W_translocate_3 [cytoplasm] -> 19 H+ [cytoplasm] + 19 phosphate [cytoplasm] + 19 ADP [cytoplasm] + YBL011W [endoplasmic reticulum]

3297. YBL011W_ERADM_sec_Sbh1p_Sss1p_Ssh1p_Cdc48p_Ubx2p_Ufd1p_Npl4p_complex
   8 Ubiquitin_for_Transfer [cytoplasm] + YBL011W_misf_G5 [endoplasmic reticulum] -> 8 Ubiquitin [cytoplasm] + YBL011W_misf_G6 [cytoplasm]

3298. YBL011W_COPII_common_ERGLA_Sec12p_Sar1p_Sec23p_Sec24p_Erv29p COPII formation (YBL011W_COPII_ERGL_sec_Sec13p_Sec31p_Sec16p_Sed4p_Sec5p_Sec17p_complex)
   YBL011W_COP_coated [endoplasmic reticulum] -> YBL011W_COP_coated [cytoplasm]

3299. YBL011W_COPII_common_ERGLA_Ypt1p_Uso1p_bug1p_Bet3p_Bet5p_Trs20p_Trs23p_Trs31p_Trs33p COPII fusion (YBL011W_COPII_ERGL_sec_Ypt1p_Uso1p_bug1p_Bet3p_Bet5p_Trs20p_Trs23p_Trs31p_Trs33p_complex)
   H2O [cytoplasm] + GTP [cytoplasm] + YBL011W_COP_coated [cytoplasm] -> H+ [cytoplasm] + phosphate [cytoplasm] + GDP [cytoplasm] + YBL011W [Golgi]

3300. YBL011W mature GLER COPI formation Arf1p Gea1p Gea2p Rer1p Erd2p Cop1p Sec26p Sec27p Sec21p Ret2p Sec28p Ret3p (YBL011W_GLER_COPI_formation_sec_Arf1p_Gea1p_Gea2p_Rer1p_Erd2p_Cop1p_Sec26p_Sec27p_Sec21p_Ret2p_Sec28p_Ret3p_complex)
   2 H2O [cytoplasm] + 2 GTP [cytoplasm] + YBL011W_mature [Golgi] -> 2 H+ [cytoplasm] + 2 phosphate [cytoplasm] + 2 GDP [cytoplasm] + YBL011W_mature_COPI_G1 [cytoplasm]

3301. YBL011W mature GLER COPI uncoating and fission Rer1p Ret2p Cop1p Sec27p Sec21p Bet1p (YBL011W_GLER_COPI_uncoating_and_fission_sec_Rer1p_Ret2p_Cop1p_Sec27p_Sec21p_Bet1p_complex)
   YBL011W_mature_COPI_G1 [cytoplasm] -> YBL011W_mature [endoplasmic reticulum]

3302. YBL011W_mature_GLER3_final demand (YBL011W_GLER3_Final_demand)
   YBL011W_mature [endoplasmic reticulum] -> YBL011W_folding [endoplasmic reticulum membrane]

3303. r_2308_1_complex_formation
   YBL011W_folding [endoplasmic reticulum membrane] -> r_2308_1_complex [cytoplasm]

3304. r_2309_1_complex_formation
   YBL011W_folding [endoplasmic reticulum membrane] -> r_2309_1_complex [cytoplasm]

3305. r_2312_1_complex_formation
   YBL011W_folding [endoplasmic reticulum membrane] -> r_2312_1_complex [cytoplasm]

3306. r_2313_1_complex_formation
   YBL011W_folding [endoplasmic reticulum membrane] -> r_2313_1_complex [cytoplasm]

3307. Importing YBL013W into m (YBL013W_importing_m)
   YBL013W_peptide [cytoplasm] -> YBL013W_peptide [mitochondrion]

3308. export YBL013W subunit from m (YBL013W_subunit_export_m)
   YBL013W_subunit [mitochondrion] -> YBL013W_subunit [cytoplasm]

3309. YBL020W Signal peptidase (YBL020W_co_translation_TC_sec_SPC_complex)
   H2O [cytoplasm] + YBL020W_translocate_3 [cytoplasm] -> YBL020W [endoplasmic reticulum] + YBL020W_sp [endoplasmic reticulum]

3310. YBL020W_export sp to cytosol (YBL020W_export_sp_to_c)
   YBL020W_sp [endoplasmic reticulum] -> YBL020W_sp [cytoplasm]

3311. YBL020W_ERADM_sec_Sbh1p_Sss1p_Ssh1p_Cdc48p_Ubx2p_Ufd1p_Npl4p_complex
   8 Ubiquitin_for_Transfer [cytoplasm] + YBL020W_misf_G5 [endoplasmic reticulum] -> 8 Ubiquitin [cytoplasm] + YBL020W_misf_G6 [cytoplasm]

3312. YBL020W_COPII_common_ERGLA_Sec12p_Sar1p_Sec23p_Sec24p_Erv29p COPII formation (YBL020W_COPII_ERGL_sec_Sec13p_Sec31p_Sec16p_Sed4p_Sec5p_Sec17p_complex)
   YBL020W_COP_coated [endoplasmic reticulum] -> YBL020W_COP_coated [cytoplasm]

3313. YBL020W_COPII_common_ERGLA_Ypt1p_Uso1p_bug1p_Bet3p_Bet5p_Trs20p_Trs23p_Trs31p_Trs33p COPII fusion (YBL020W_COPII_ERGL_sec_Ypt1p_Uso1p_bug1p_Bet3p_Bet5p_Trs20p_Trs23p_Trs31p_Trs33p_complex)
   H2O [cytoplasm] + GTP [cytoplasm] + YBL020W_COP_coated [cytoplasm] -> H+ [cytoplasm] + phosphate [cytoplasm] + GDP [cytoplasm] + YBL020W [Golgi]

3314. YBL020W mature GLER COPI formation Arf1p Gea1p Gea2p Rer1p Erd2p Cop1p Sec26p Sec27p Sec21p Ret2p Sec28p Ret3p (YBL020W_GLER_COPI_formation_sec_Arf1p_Gea1p_Gea2p_Rer1p_Erd2p_Cop1p_Sec26p_Sec27p_Sec21p_Ret2p_Sec28p_Ret3p_complex)
   2 H2O [cytoplasm] + 2 GTP [cytoplasm] + YBL020W_mature [Golgi] -> 2 H+ [cytoplasm] + 2 phosphate [cytoplasm] + 2 GDP [cytoplasm] + YBL020W_mature_COPI_G1 [cytoplasm]

3315. YBL020W mature GLER COPI uncoating and fission Rer1p Ret2p Cop1p Sec27p Sec21p Bet1p (YBL020W_GLER_COPI_uncoating_and_fission_sec_Rer1p_Ret2p_Cop1p_Sec27p_Sec21p_Bet1p_complex)
   YBL020W_mature_COPI_G1 [cytoplasm] -> YBL020W_mature [endoplasmic reticulum]

3316. YBL020W_mature_GLER3_final demand (YBL020W_GLER3_Final_demand)
   YBL020W_mature [endoplasmic reticulum] -> YBL020W_folding [endoplasmic reticulum membrane]

3317. r_4680_fwd_complex_formation
   YBL020W_folding [endoplasmic reticulum membrane] -> r_4680_fwd_complex [cytoplasm]

3318. r_4680_rvs_complex_formation
   YBL020W_folding [endoplasmic reticulum membrane] -> r_4680_rvs_complex [cytoplasm]

3319. r_4681_complex_formation
   YBL020W_folding [endoplasmic reticulum membrane] -> r_4681_complex [cytoplasm]

3320. Importing YBL030C into m (YBL030C_importing_m)
   YBL030C_peptide [cytoplasm] -> YBL030C_peptide [mitochondrion]

3321. export YBL030C subunit from m (YBL030C_subunit_export_m)
   YBL030C_subunit [mitochondrion] -> YBL030C_subunit [cytoplasm]

3322. Importing YBL033C into n (YBL033C_importing_n)
   YBL033C_peptide [cytoplasm] -> YBL033C_peptide [nucleus]

3323. export YBL033C subunit from n (YBL033C_subunit_export_n)
   YBL033C_subunit [nucleus] -> YBL033C_subunit [cytoplasm]

3324. Importing YBL039C into v (YBL039C_importing_v)
   YBL039C_peptide [cytoplasm] -> YBL039C_peptide [vacuole]

3325. export YBL039C subunit from v (YBL039C_subunit_export_v)
   YBL039C_subunit [vacuole] -> YBL039C_subunit [cytoplasm]

3326. YBL042C_Post_translation_PSTA_sec_BIP_NEFS_complex
   16 H2O [cytoplasm] + 16 ATP [cytoplasm] + YBL042C_translocate_3 [cytoplasm] -> 16 H+ [cytoplasm] + 16 phosphate [cytoplasm] + 16 ADP [cytoplasm] + YBL042C [endoplasmic reticulum]

3327. YBL042C_Survaliancecplx formation of misfoled protein_Yos9p_Hrd1p_Hrd3p (YBL042C_ERADL_sec_Sbh1p_Sss1p_Ssh1p_Cdc48p_Ubx2p_Ufd1p_Npl4p_complex)
   8 Ubiquitin_for_Transfer [cytoplasm] + YBL042C_misf_G5 [endoplasmic reticulum] -> 8 Ubiquitin [cytoplasm] + YBL042C_misf_G6 [cytoplasm]

3328. YBL042C_COPII_common_ERGLA_Sec12p_Sar1p_Sec23p_Sec24p_Erv29p COPII formation (YBL042C_COPII_ERGL_sec_Sec13p_Sec31p_Sec16p_Sed4p_Sec5p_Sec17p_complex)
   YBL042C_COP_coated [endoplasmic reticulum] -> YBL042C_COP_coated [cytoplasm]

3329. YBL042C_COPII_common_ERGLA_Ypt1p_Uso1p_bug1p_Bet3p_Bet5p_Trs20p_Trs23p_Trs31p_Trs33p COPII fusion (YBL042C_COPII_ERGL_sec_Ypt1p_Uso1p_bug1p_Bet3p_Bet5p_Trs20p_Trs23p_Trs31p_Trs33p_complex)
   H2O [cytoplasm] + GTP [cytoplasm] + YBL042C_COP_coated [cytoplasm] -> H+ [cytoplasm] + phosphate [cytoplasm] + GDP [cytoplasm] + YBL042C [Golgi]

3330. YBL042C mature LDSV Arf1p Sec3p Sec5p Sec6p Sec8p Sec10p Sec15p Exo70p Exo84p Sec4p Chc1p Clc1p (YBL042C_LDSV_sec_Arf1p_Sec3p_Sec5p_Sec6p_Sec8p_Sec10p_Sec15p_Exo70p_Exo84p_Sec4p_Chc1p_Clc1p_complex)
   H2O [cytoplasm] + GTP [cytoplasm] + YBL042C_mature [Golgi] -> H+ [cytoplasm] + phosphate [cytoplasm] + GDP [cytoplasm] + YBL042C_folding [cell envelope]

3331. r_1274_complex_formation
   YBL042C_folding [cell envelope] -> r_1274_complex [cytoplasm]

3332. r_1735_complex_formation
   YBL042C_folding [cell envelope] -> r_1735_complex [cytoplasm]

3333. Importing YBL045C into m (YBL045C_importing_m)
   YBL045C_peptide [cytoplasm] -> YBL045C_peptide [mitochondrion]

3334. export YBL045C subunit from m (YBL045C_subunit_export_m)
   YBL045C_subunit [mitochondrion] -> YBL045C_subunit [cytoplasm]

3335. Importing YBL064C into m (YBL064C_importing_m)
   YBL064C_peptide [cytoplasm] -> YBL064C_peptide [mitochondrion]

3336. export YBL064C subunit from m (YBL064C_subunit_export_m)
   YBL064C_subunit [mitochondrion] -> YBL064C_subunit [cytoplasm]

3337. Importing YBL080C into m (YBL080C_importing_m)
   YBL080C_peptide [cytoplasm] -> YBL080C_peptide [mitochondrion]

3338. export YBL080C subunit from m (YBL080C_subunit_export_m)
   YBL080C_subunit [mitochondrion] -> YBL080C_subunit [cytoplasm]

3339. YBL082C_Post_translation_PSTA_sec_BIP_NEFS_complex
   11 H2O [cytoplasm] + 11 ATP [cytoplasm] + YBL082C_translocate_3 [cytoplasm] -> 11 H+ [cytoplasm] + 11 phosphate [cytoplasm] + 11 ADP [cytoplasm] + YBL082C [endoplasmic reticulum]

3340. YBL082C_ERADM_sec_Sbh1p_Sss1p_Ssh1p_Cdc48p_Ubx2p_Ufd1p_Npl4p_complex
   8 Ubiquitin_for_Transfer [cytoplasm] + YBL082C_misf_G5 [endoplasmic reticulum] -> 8 Ubiquitin [cytoplasm] + YBL082C_misf_G6 [cytoplasm]

3341. YBL082C_COPII_common_ERGLA_Sec12p_Sar1p_Sec23p_Sec24p_Erv29p COPII formation (YBL082C_COPII_ERGL_sec_Sec13p_Sec31p_Sec16p_Sed4p_Sec5p_Sec17p_complex)
   YBL082C_COP_coated [endoplasmic reticulum] -> YBL082C_COP_coated [cytoplasm]

3342. YBL082C_COPII_common_ERGLA_Ypt1p_Uso1p_bug1p_Bet3p_Bet5p_Trs20p_Trs23p_Trs31p_Trs33p COPII fusion (YBL082C_COPII_ERGL_sec_Ypt1p_Uso1p_bug1p_Bet3p_Bet5p_Trs20p_Trs23p_Trs31p_Trs33p_complex)
   H2O [cytoplasm] + GTP [cytoplasm] + YBL082C_COP_coated [cytoplasm] -> H+ [cytoplasm] + phosphate [cytoplasm] + GDP [cytoplasm] + YBL082C [Golgi]

3343. YBL082C mature GLER COPI formation Arf1p Gea1p Gea2p Rer1p Erd2p Cop1p Sec26p Sec27p Sec21p Ret2p Sec28p Ret3p (YBL082C_GLER_COPI_formation_sec_Arf1p_Gea1p_Gea2p_Rer1p_Erd2p_Cop1p_Sec26p_Sec27p_Sec21p_Ret2p_Sec28p_Ret3p_complex)
   2 H2O [cytoplasm] + 2 GTP [cytoplasm] + YBL082C_mature [Golgi] -> 2 H+ [cytoplasm] + 2 phosphate [cytoplasm] + 2 GDP [cytoplasm] + YBL082C_mature_COPI_G1 [cytoplasm]

3344. YBL082C mature GLER COPI uncoating and fission Rer1p Ret2p Cop1p Sec27p Sec21p Bet1p (YBL082C_GLER_COPI_uncoating_and_fission_sec_Rer1p_Ret2p_Cop1p_Sec27p_Sec21p_Bet1p_complex)
   YBL082C_mature_COPI_G1 [cytoplasm] -> YBL082C_mature [endoplasmic reticulum]

3345. YBL082C_mature_GLER3_final demand (YBL082C_GLER3_Final_demand)
   YBL082C_mature [endoplasmic reticulum] -> YBL082C_folding [endoplasmic reticulum membrane]

3346. r_4682_fwd_complex_formation
   YBL082C_folding [endoplasmic reticulum membrane] -> r_4682_fwd_complex [cytoplasm]

3347. r_4682_rvs_complex_formation
   YBL082C_folding [endoplasmic reticulum membrane] -> r_4682_rvs_complex [cytoplasm]

3348. YBL091C_Post_translation_PSTA_sec_BIP_NEFS_complex
   11 H2O [cytoplasm] + 11 ATP [cytoplasm] + YBL091C_translocate_3 [cytoplasm] -> 11 H+ [cytoplasm] + 11 phosphate [cytoplasm] + 11 ADP [cytoplasm] + YBL091C [endoplasmic reticulum]

3349. YBL091C_Survaliancecplx formation of misfoled protein_Yos9p_Hrd1p_Hrd3p (YBL091C_ERADL_sec_Sbh1p_Sss1p_Ssh1p_Cdc48p_Ubx2p_Ufd1p_Npl4p_complex)
   8 Ubiquitin_for_Transfer [cytoplasm] + YBL091C_misf_G5 [endoplasmic reticulum] -> 8 Ubiquitin [cytoplasm] + YBL091C_misf_G6 [cytoplasm]

3350. YBL091C_COPII_common_ERGLA_Sec12p_Sar1p_Sec23p_Sec24p_Erv29p COPII formation (YBL091C_COPII_ERGL_sec_Sec13p_Sec31p_Sec16p_Sed4p_Sec5p_Sec17p_complex)
   YBL091C_COP_coated [endoplasmic reticulum] -> YBL091C_COP_coated [cytoplasm]

3351. YBL091C_COPII_common_ERGLA_Ypt1p_Uso1p_bug1p_Bet3p_Bet5p_Trs20p_Trs23p_Trs31p_Trs33p COPII fusion (YBL091C_COPII_ERGL_sec_Ypt1p_Uso1p_bug1p_Bet3p_Bet5p_Trs20p_Trs23p_Trs31p_Trs33p_complex)
   H2O [cytoplasm] + GTP [cytoplasm] + YBL091C_COP_coated [cytoplasm] -> H+ [cytoplasm] + phosphate [cytoplasm] + GDP [cytoplasm] + YBL091C [Golgi]